cmtKEGG (sysbiomics/Cordyceps_militaris-GEM): beta-Alanine metabolism
Organism: an organism or community that the file does not name
14 reactions and 22 genes.

1. L-aspartate 1-carboxy-lyase (beta-alanine-forming) (R00489), EC 4.1.1.11, 4.1.1.15
   L-Aspartate <-> CO2 + beta-Alanine  (system)
   Genes: CCM_06124 or CCM_08740 or CCM_08965
   Note: Included by getKEGGModelFromOrganism (without HMMs)

2. beta-alanine:2-oxoglutarate aminotransferase (R00908), EC 2.6.1.19, 2.6.1.55
   2-Oxoglutarate + beta-Alanine <-> L-Glutamate + 3-Oxopropanoate  (system)
   Genes: CCM_03453 or CCM_06829 or CCM_07295
   Note: Included by getKEGGModelFromOrganism (without HMMs)

3. 3-Oxopropanoate:NAD+ oxidoreductase (decarboxylating, CoA-acetylating) (R00705), EC 1.2.1.18, 1.2.1.27
   NAD+ + CoA + 3-Oxopropanoate <-> NADH + CO2 + Acetyl-CoA + H+  (system)
   Genes: CCM_06293
   Note: Included by getKEGGModelFromOrganism (without HMMs)

4. 3-Oxopropanoate:NADP+ oxidoreductase (decarboxylating, CoA-acetylating) (R00706), EC 1.2.1.18
   NADP+ + CoA + 3-Oxopropanoate <-> NADPH + CO2 + Acetyl-CoA + H+  (system)
   Genes: CCM_06293
   Note: Included by getKEGGModelFromOrganism (without HMMs)

5. (R)-Pantoate:beta-alanine ligase (AMP-forming) (R02473), EC 6.3.2.1
   ATP + beta-Alanine + (R)-Pantoate <-> Diphosphate + AMP + Pantothenate  (system)
   Genes: CCM_05670
   Note: Included by getKEGGModelFromOrganism (without HMMs)

6. propanoyl-CoA:electron-transfer flavoprotein 2,3-oxidoreductase (R00924), EC 1.3.8.7
   FAD + Propanoyl-CoA <-> Propenoyl-CoA + FADH2  (system)
   Genes: CCM_05293 or CCM_07749
   Note: Included by getKEGGModelFromOrganism (without HMMs)

7. 3-Hydroxypropionyl-CoA hydro-lyase (R03045), EC 4.2.1.17, 4.2.1.116
   3-Hydroxypropionyl-CoA <-> H2O + Propenoyl-CoA  (system)
   Genes: CCM_01474 or CCM_01647
   Note: Included by getKEGGModelFromOrganism (without HMMs)

8. rxn02261 (R03158), EC 3.1.2.4
   CoA + 3-Hydroxypropanoate <-> H2O + 3-Hydroxypropionyl-CoA  (system)
   Genes: CCM_03210
   Note: Included by getKEGGModelFromOrganism (without HMMs)

9. 3-aminopropanal:NAD+ oxidoreductase (R00904), EC 1.2.1.3, 1.2.1.5, 1.2.1.19
   H2O + NAD+ + 3-Aminopropanal -> NADH + H+ + beta-Alanine  (system)
   Genes: CCM_05126 or CCM_08475 or CCM_08195
   Note: Included by getKEGGModelFromOrganism (without HMMs)

10. spermidine:(acceptor) oxidoreductase (R01914), EC 1.5.3.14, 1.5.99.6
   H2O + Oxygen + Spermidine <-> Hydrogen peroxide + 4-Aminobutyraldehyde + 1,3-Diaminopropane  (system)
   Genes: CCM_08989
   Note: Included by getKEGGModelFromOrganism (without HMMs)

11. 4-aminobutanal:NAD+ 1-oxidoreductase; (R02549), EC 1.2.1.3, 1.2.1.19, 1.2.1.-
   H2O + NAD+ + 4-Aminobutyraldehyde <-> NADH + H+ + 4-Aminobutanoate  (system)
   Genes: CCM_05126 or CCM_08475
   Note: Included by getKEGGModelFromOrganism (without HMMs)

12. primary-amine oxidase (R03139), EC 1.4.3.21, 1.4.3.22
   H2O + Oxygen + 1,3-Diaminopropane -> Ammonia + Hydrogen peroxide + 3-Aminopropanal  (system)
   Genes: CCM_02614 or CCM_05218 or CCM_06912 or CCM_08193
   Note: Included by getKEGGModelFromOrganism (without HMMs)

13. S-adenosylmethioninamine:spermidine 3-aminopropyltransferase (R02869), EC 2.5.1.16, 2.5.1.22
   Spermidine + S-Adenosylmethioninamine <-> 5'-Methylthioadenosine + Spermine  (system)
   Genes: CCM_00554
   Note: Included by getKEGGModelFromOrganism (without HMMs)

14. spermidine:oxygen oxidoreductase (spermidine-forming) (R09076), EC 1.5.3.16, 1.5.3.17
   H2O + Oxygen + Spermine -> Hydrogen peroxide + Spermidine + 3-Aminopropanal  (system)
   Genes: CCM_08989
   Note: Included by getKEGGModelFromOrganism (without HMMs)